# Mismatch repair - Burkholderia humptydooensis 2002721687
KEGG pathway bul03430
Organism: Burkholderia humptydooensis 2002721687 (Prokaryotes > Bacteria > Betaproteobacteria > Burkholderia)
Projected from a reference pathway through KEGG orthologs, so not all of it need apply to this organism.
Class: Genetic Information Processing > Replication and repair

## Genes
- mutS (BW21_1531): DNA mismatch repair protein MutS [K03555]
- mutL (BW21_888): DNA mismatch repair MutL family protein [K03572]
- BW21_2340: hypothetical protein [K03657; EC 5.6.2.4]
- xseA (BW21_3083): exodeoxyribonuclease VII, large subunit [K03601; EC 3.1.11.6]
- xseB (BW21_4843): exodeoxyribonuclease VII, small subunit [K03602; EC 3.1.11.6]
- recJ (BW21_1503): single-stranded-DNA-specific exonuclease RecJ [K07462; EC 3.1.-.-]
- ssb (BW21_3349): single-stranded DNA-binding family protein [K03111]
- dnaE (BW21_2846): DNA polymerase III, alpha subunit [K02337; EC 2.7.7.7]
- dnaN (BW21_121): DNA polymerase III, beta subunit [K02338; EC 2.7.7.7]
- dnaX (BW21_1804): DNA polymerase III, subunit gamma and tau [K02343; EC 2.7.7.7]
- holA (BW21_768): DNA polymerase III, delta subunit [K02340; EC 2.7.7.7]
- holB (BW21_1735): DNA polymerase III, delta' subunit [K02341; EC 2.7.7.7]
- BW21_1149: exonuclease, DNA polymerase III, epsilon subunit family domain protein [K02342; EC 2.7.7.7]
- dnaQ (BW21_2506): DNA polymerase III, epsilon subunit [K02342; EC 2.7.7.7]
- BW21_2998: DNA polymerase III chi subunit, HolC family protein [K02339; EC 2.7.7.7]
- ligA (BW21_1603): DNA ligase, NAD-dependent [K01972; EC 6.5.1.2]
- BW21_1181: D12 class N6 adenine-specific DNA methyltransferase family protein [K06223; EC 2.1.1.72]
